C5-Branched dibasic acid metabolism - Bacillus amyloliquefaciens LL3
KEGG pathway bql00660
Organism: Bacillus amyloliquefaciens LL3 (Prokaryotes > Bacteria > Bacilli > Bacillus)
Derived from the reference map by orthology, which does not show that the pathway is active here.
Class: Metabolism > Carbohydrate metabolism

Isoleucine biosynthesis, pyruvate => 2-oxobutanoate (module M00535, partly present)
(1) Pyruvate => (R)-2-Methylmalate. Reaction R07399. No gene is listed for this step.
(2) (R)-2-Methylmalate <=> 2-Methylmaleate. (R)-2-Methylmalate <=> 2-Methylmaleate + H2O (R03896, EC 4.2.1.35). Catalysed by 3-isopropylmalate/(R)-2-methylmalate dehydratase large subunit: leuC (LL3_02913); 3-isopropylmalate/(R)-2-methylmalate dehydratase small subunit: leuD (LL3_02912).
(3) 2-Methylmaleate <=> D-erythro-3-Methylmalate. 2-Methylmaleate + H2O <=> D-erythro-3-Methylmalate (R03898, EC 4.2.1.35). Catalysed by 3-isopropylmalate/(R)-2-methylmalate dehydratase large subunit: leuC; 3-isopropylmalate/(R)-2-methylmalate dehydratase small subunit: leuD.
(4) D-erythro-3-Methylmalate <=> 2-Oxobutanoate. 2-Oxobutanoate + CO2 + NADH + H+ <=> D-erythro-3-Methylmalate + NAD+ (R00994, EC 1.1.1.85). Catalysed by 3-isopropylmalate dehydrogenase: leuB (LL3_02914).

Further reactions
Pyruvate => (S)-2-Acetolactate. (S)-2-Acetolactate + CO2 <=> 2 Pyruvate (R00226, EC 2.2.1.6). Catalysed by acetolactate synthase I/II/III large subunit: ilvB (LL3_02918), alsS (LL3_03742); acetolactate synthase I/III small subunit: ilvH (LL3_02917).
(S)-2-Acetolactate => (R)-Acetoin. (S)-2-Acetolactate <=> (R)-Acetoin + CO2 (R02948, EC 4.1.1.5). Catalysed by acetolactate decarboxylase: alsD (LL3_03741).
Itaconate <=> Itaconyl-CoA. ATP + Itaconate + CoA <=> ADP + Orthophosphate + Itaconyl-CoA (R02404, EC 6.2.1.5). Catalysed by succinyl-CoA synthetase alpha subunit: sucD (LL3_01769); succinyl-CoA synthetase beta subunit: sucC (LL3_01768).
